Pyruvate metabolism in Bifidobacterium animalis
Subsystem of Bifidobacterium_animalis_subsp__lactis_DSM_10140_SEED_model (Waschina/gapseqEval), a genome-scale metabolic model of Bifidobacterium animalis. It holds 3 reactions and 5 genes.
The model file names no subsystems; reactions are grouped by the subsystem or pathway that their identifiers have in BiGG, VMH, KEGG or MetaCyc, so a group may be only a fragment of its pathway.

- Phosphate + Oxaloacetate + H+ <-> H2O + CO2 + Phosphoenolpyruvate in the cytosol_0. phosphate oxaloacetate carboxy lyase adding phosphatephosphoenolpyruvate forming (EC 4.1.1.31), encoded by fig|555970.3.peg.66.
- 2 Cytochrome c3+ + L-Lactate <-> Pyruvate + 2 H+ + 2 Cytochrome c2+ in the cytosol_0. (S)-Lactate:ferricytochrome-c 2-oxidoreductase (EC 1.1.2.3), encoded by fig|555970.3.peg.327 or fig|555970.3.peg.1217.
- Acetyl-CoA + Formate <-> CoA + Pyruvate in the cytosol_0. Acetyl-CoA:formate C-acetyltransferase (EC 2.3.1.54), encoded by fig|555970.3.peg.1080 or fig|555970.3.peg.1079.

Genes: fig|555970.3.peg.66, fig|555970.3.peg.327, fig|555970.3.peg.1217, fig|555970.3.peg.1080, fig|555970.3.peg.1079